One subsystem of AGORA2 Staphylococcus aureus M1016, a genome-scale metabolic model of Staphylococcus aureus M1016, version 2.01: 74 reactions and 32 genes.

reaction | equation | compartment | EC | gene rule | PMID
CDP-glycerol polyglycerophosphate glycerophosphotransferase | N-Acetyl-beta-D-mannosaminyl-1,4-N-acetyl-D- glucosaminyldiphosphoundecaprenol + 45 CDPglycerol <-> 45 CMP + 45 proton + Prenol-45n teichoic acid | cytosol | - | unknown gene and U57_RS04895 | -
D-alanine-polyphosphoribitol ligase | 45 D-alanine + 45 ATP + Prenol-45n teichoic acid -> 45 AMP + 45 Water + 45 Diphosphate + Prenol-45n teichoic acid-alanine substituted | cytosol | - | U57_RS06415 and U57_RS06405 and U57_RS06420 and U57_RS06410 | -
Teichoic acid D-alanine substituted export | Peptidoglycan polymer (n-1 subunits) + Prenol-45n teichoic acid-alanine substituted <-> glycerol teichoic acid (n=45), linked, D-ala substituted + Undecaprenyl phosphate | cytosol | - | (U57_RS04890 or U57_RS11180) and (U57_RS04885 or U57_RS11185) | -
UDP-N-acetylglucosamine:undecaprenylphosphate N-acetylglucosamine -1-phosphate transferase | UDP-N-acetyl-alpha-D-glucosamine(2-) + Undecaprenyl phosphate -> UMP + Undecaprenyl diphospho N-acetyl-glucosamine | cytosol | 2.7.8.33 | U57_RS05425 | -
Minor teichoic acid synthesis (n=30) | Water + 30 UDP-N-acetyl-D-galactosamine(2-) + 30 UDPglucose <-> minor teichoic acid (acetylgalactosamine glucose phosphate, n=30) + 30 UDP + 30 UMP | cytosol | - | - | -
teichuronic acid n=45 unlinked GalNAc-GlcA repeated | 45 UDP-N-acetyl-D-galactosamine(2-) + 45 UDP-D-glucuronate <-> 45 proton + teichuronic acid (GlcA + GalNac, 45 repeating unit) + 45 UDP + 45 UMP | cytosol | - | unknown genes and U57_RS15835 and unknown gene | -
phospho-N-acetylmuramoyl-pentapeptide-transferase (gamma-glutamate) | UDP-N-acetylmuramoyl-L-alanyl-gamma-D-glutamyl-L-lysyl-D-alanyl-D-alanine + Undecaprenyl phosphate -> Undecaprenyl-diphospho-N-acetylmuramoyl-L-alanyl-gamma-D-glutamyl-L-lysyl-D-alanyl-D-alanine + UMP | cytosol | 2.7.8.13 | U57_RS07635 | -
UDP-N-acetylglucosamine-N-acetylmuramyl-(pentapeptide)pyrophosphoryl-undecaprenol N-acetylglucosamine transferase | Undecaprenyl-diphospho-N-acetylmuramoyl-L-alanyl-gamma-D-glutamyl-L-lysyl-D-alanyl-D-alanine + UDP-N-acetyl-alpha-D-glucosamine(2-) -> proton + Undecaprenyl-diphospho-N-acetylmuramoyl-(N-acetylglucosamine)-L-alanyl-gamma-D-glutamyl-L-lysyl-D-alanyl-D-alanine + UDP | cytosol | 2.4.1.227 | U57_RS08805 | -
glutamine synthetase (uaaGgla) | ATP + Ammonium + Undecaprenyl-diphospho-N-acetylmuramoyl-(N-acetylglucosamine)-L-alanyl-gamma-D-glutamyl-L-lysyl-D-alanyl-D-alanine -> ADP + proton + hydrogenphosphate + Undecaprenyl-diphospho-N-acetylmuramoyl-(N-acetylglucosamine)-L-alanyl-D-isoglutaminyl-L-lysyl-D-alanyl-D-alanine | cytosol | 6.3.1.2 | U57_RS08265 | -
phospho-N-acetylmuramoyl-pentapeptide-transferase (meso-2,6-diaminopimelate) | Undecaprenyl phosphate + UDP-N-acetylmuramoyl-L-alanyl-D-glutamyl-meso-2,6-diaminopimeloyl-D-alanyl-D-alanine -> Undecaprenyl-diphospho-N-acetylmuramoyl-L-alanyl-D-glutamyl-meso-2,6-diaminopimeloyl-D-alanyl-D-alanine + UMP | cytosol | 2.7.8.13 | U57_RS07635 | -
UDP-N-acetylglucosamine-N-acetylmuramyl-(pentapeptide)pyrophosphoryl-undecaprenol N-acetylglucosamine transferase | UDP-N-acetyl-alpha-D-glucosamine(2-) + Undecaprenyl-diphospho-N-acetylmuramoyl-L-alanyl-D-glutamyl-meso-2,6-diaminopimeloyl-D-alanyl-D-alanine -> proton + Undecaprenyl-diphospho-N-acetylmuramoyl-(N-acetylglucosamine)-L-ala-D-glu-meso-2,6-diaminopimeloyl-D-ala-D-ala + UDP | cytosol | 2.4.1.227 | U57_RS08805 | -
glutamine synthetase (uaagmda) | ATP + Ammonium + Undecaprenyl-diphospho-N-acetylmuramoyl-(N-acetylglucosamine)-L-ala-D-glu-meso-2,6-diaminopimeloyl-D-ala-D-ala -> ADP + proton + hydrogenphosphate + Undecaprenyl-diphospho-N-acetylmuramoyl-(N-acetylglucosamine)-L-alanyl-D-glutaminyl-meso-2,6-diaminopimeloyl-D-alanyl-D-alanine | cytosol | 6.3.1.2 | U57_RS08265 | -
Peptidoglycan subunit synthesis | Peptidoglycan polymer (n-1 subunits) + proton + Undecaprenyl-diphospho-N-acetylmuramoyl-(N-acetylglucosamine)-L-ala-D-glu-meso-2,6-diaminopimeloyl-D-ala-D-ala -> Peptidoglycan polymer (n subunits) + Carbon dioxide + Undecaprenyl diphosphate | cytosol | - | U57_RS08955 or U57_RS10315 | -
undecaprenyl-diphosphatase | Water + Undecaprenyl diphosphate -> proton + hydrogenphosphate + Undecaprenyl phosphate | cytosol | 3.6.1.27 | U57_RS05110 | -
Teichoic acid glucose substituted export | Peptidoglycan polymer (n-1 subunits) + Prenol-45n teichoic acid-glucose substituted <-> glycerol teichoic acid (n=45), linked, glucose substituted + Undecaprenyl phosphate | cytosol | - | (U57_RS11180 or U57_RS04890) and (U57_RS04885 or U57_RS11185) | -
Teichoic acid unsubstituted export | Peptidoglycan polymer (n-1 subunits) + Prenol-45n teichoic acid <-> glycerol teichoic acid (n=45), linked, unsubstituted + Undecaprenyl phosphate | cytosol | - | (U57_RS04890 or U57_RS11180) and (U57_RS04885 or U57_RS11185) | -
Polyglycerol-phosphate alpha-glucosyltransferase | Prenol-45n teichoic acid + 45 UDPglucose <-> 45 proton + Prenol-45n teichoic acid-glucose substituted + 45 UDP | cytosol | - | U57_RS04530 or U57_RS17710 or U57_RS04535 | -
glucosamine-1-phosphate N-acetyltransferase | Acetyl-CoA + D-Glucosamine 1-phosphate -> N-Acetyl-D-glucosamine 1-phosphate + Coenzyme A + proton | cytosol | 2.3.1.157 | 1158710.3.20_5_4.peg | -
glutamine synthetase (uaaAgld) | ATP + Ammonium + Undecaprenyl-diphospho-N-acetylmuramoyl-(N-acetylglucosamine)-L-alanyl-D-glutamyl-L-lysyl-D-alanyl-D-alanine -> ADP + proton + hydrogenphosphate + Undecaprenyl-diphospho-N-acetylmuramoyl-(N-acetylglucosamine)-L-alanyl-D-glutaminyl-L-lysyl-D-alanyl-D-alanine | cytosol | 6.3.1.2 | U57_RS08265 | -
Hexadecanoyl(palmitoyl)-glycerol-3-phosphate O-acyltransferase | Glycerol 3-phosphate + fa6coa,Iso-C16:0 CoA Isohexadecanoyl-CoA <-> 1-hexadecanoyl-sn-glycerol 3-phosphate + Coenzyme A | cytosol | - | U57_RS08490 and U57_RS07865 | -
isoheptadecanoyl-UDP-glucosyltransferase (monoglucosyl) | 1,2-Diisoheptadecanoyl-sn-glycerol + UDPglucose <-> proton + Monoglucosyl-1,2 diisoheptadecanoylglycerol + UDP | cytosol | - | U57_RS06820 | -
isoheptadecanoyl-UDP-glucosyltransferase (diglucosyl) | Monoglucosyl-1,2 diisoheptadecanoylglycerol + UDPglucose <-> Diglucosyl-1,2 diisoheptadecanoylglycerol + proton + UDP | cytosol | - | U57_RS06820 | -
isoheptadecanoyl-lipoteichoic acid synthesis (n=24), linked, unsubstituted | 24 CDPglycerol + Diglucosyl-1,2 diisoheptadecanoylglycerol <-> 24 CMP + 24 proton + Isoheptadecanoyllipoteichoic acid (n=24), linked, unsubstituted | cytosol | 2.7.8.12 | - | -
Isoheptadecanoyl-lipoteichoic acid synthesis n=24 linked glucose substituted | Isoheptadecanoyllipoteichoic acid (n=24), linked, unsubstituted + 24 UDPglucose <-> 24 proton + Isoheptadecanoyllipoteichoic acid (n=24), linked, glucose substituted + 24 UDP | cytosol | - | U57_RS04530 or U57_RS04535 or U57_RS17710 | -
Isoheptadecanoyl-lipoteichoic acid synthesis n=24 unlinked D-alanine substituted | 24 D-alanine + 24 ATP + Isoheptadecanoyllipoteichoic acid (n=24), linked, unsubstituted -> 24 AMP + 24 Water + Isoheptadecanoyllipoteichoic acid (n=24), linked, D-alanine substituted + 24 Diphosphate | cytosol | - | U57_RS06420 | -
isoheptadecanoyl-lipoteichoic acid synthesis (n=24), linked, N-acetylglucosamine substituted | Isoheptadecanoyllipoteichoic acid (n=24), linked, unsubstituted + 24 UDP-N-acetyl-alpha-D-glucosamine(2-) <-> 24 proton + Isoheptadecanoyllipoteichoic acid (n=24), linked, N-acetyl-D-glucosamine + 24 UDP | cytosol | 2.7.8.- | U57_RS05425 | -
isopentadecanoyl-UDP-glucosyltransferase (monoglucosyl) | 1,2-Diisopentadecanoyl-sn-glycerol + UDPglucose <-> proton + Monoglucosyl-1,2 diisopentadecanoylglycerol + UDP | cytosol | - | U57_RS06820 | -
isopentadecanoyl-UDP-glucosyltransferase (diglucosyl) | Monoglucosyl-1,2 diisopentadecanoylglycerol + UDPglucose <-> Diglucosyl-1,2 diisopentadecanoylglycerol + proton + UDP | cytosol | - | U57_RS06820 | -
isotetradecanoyl-UDP-glucosyltransferase (monoglucosyl) | 1,2-Diisotetradecanoyl-sn-glycerol + UDPglucose <-> proton + Monoglucosyl-1,2 diisotetradecanoylglycerol + UDP | cytosol | - | U57_RS06820 | -
isotetradecanoyl-UDP-glucosyltransferase (diglucosyl) | Monoglucosyl-1,2 diisotetradecanoylglycerol + UDPglucose <-> Diglucosyl-1,2 diisotetradecanoylglycerol + proton + UDP | cytosol | - | U57_RS06820 | -
isohexadecanoyl-UDP-glucosyltransferase (monoglucosyl) | 1,2-Diisohexadecanoyl-sn-glycerol + UDPglucose <-> proton + Monoglucosyl-1,2 diisohexadecanoylglycerol + UDP | cytosol | - | U57_RS06820 | -
isohexadecanoyl-UDP-glucosyltransferase (diglucosyl) | Monoglucosyl-1,2 diisohexadecanoylglycerol + UDPglucose <-> Diglucosyl-1,2 diisohexadecanoylglycerol + proton + UDP | cytosol | - | U57_RS06820 | -
Myristoyl-UDP-glucosyltransferase monoglucosyl | 1,2-Diacyl-sn-glycerol (ditetradecanoyl, n-C14:0) + UDPglucose <-> proton + Monoglucosyl-1,2 dimyristoylglycerol + UDP | cytosol | - | U57_RS06820 | -
Myristoyl-UDP-glucosyltransferase diglucosyl | Monoglucosyl-1,2 dimyristoylglycerol + UDPglucose <-> Diglucosyl-1,2 dimyristoylglycerol + proton + UDP | cytosol | - | U57_RS06820 | -
phosphoglucosamine mutase | D-Glucosamine 1-phosphate <-> D-Glucosamine 6-phosphate | cytosol | 5.4.2.10 | 1158710.3.1668_3.peg or 1158710.3.1996_3.peg | -
Palmitoyl-UDP-glucosyltransferase monoglucosyl | 1,2-Diacyl-sn-glycerol (dihexadecanoyl, n-C16:0) + UDPglucose <-> proton + Monoglucosyl-1,2 dipalmitoylglycerol + UDP | cytosol | - | U57_RS06820 | -
Palmitoyl-UDP-glucosyltransferase diglucosyl | Monoglucosyl-1,2 dipalmitoylglycerol + UDPglucose <-> Diglucosyl-1,2 dipalmitoylglycerol + proton + UDP | cytosol | - | U57_RS06820 | -
Stearoyl-glycerol-3-phosphate O-acyltransferase | Glycerol 3-phosphate + Stearoyl-CoA (n-C18:0CoA) -> 1-octadecanoyl-sn-glycerol 3-phosphate + Coenzyme A | cytosol | - | U57_RS08490 and U57_RS07865 | -
Stearoyl-UDP-glucosyltransferase monoglucosyl | 1,2-Diacyl-sn-glycerol (dioctadecanoyl, n-C18:0) + UDPglucose -> proton + Monoglucosyl-1,2 distearoylglycerol + UDP | cytosol | - | U57_RS06820 | -
Stearoyl-UDP-glucosyltransferase diglucosyl | Monoglucosyl-1,2 distearoylglycerol + UDPglucose -> Diglucosyl-1,2 distearoylglycerol + proton + UDP | cytosol | - | U57_RS06820 | -
stearoyl-lipoteichoic acid synthesis (n=24), linked, unsubstituted | 24 CDPglycerol + Diglucosyl-1,2 distearoylglycerol <-> 24 CMP + 24 proton + Stearoyllipoteichoic acid (n=24), linked, unsubstituted | cytosol | 2.7.8.12 | - | -
Stearoyl-lipoteichoic acsd synthesis n=24 linked glucose substituted | Stearoyllipoteichoic acid (n=24), linked, unsubstituted + 24 UDPglucose <-> 24 proton + Stearoyllipoteichoic acid (n=24), linked, glucose substituted + 24 UDP | cytosol | - | U57_RS04530 or U57_RS04535 or U57_RS17710 | -
Stearoyl-lipoteichoic acid synthesis n=24 unlinked D-alanine substituted | 24 D-alanine + 24 ATP + Stearoyllipoteichoic acid (n=24), linked, unsubstituted -> 24 AMP + 24 Water + 24 Diphosphate + Stearoyllipoteichoic acid (n=24), linked, D-alanine substituted | cytosol | - | U57_RS06420 | -
stearoyl-lipoteichoic acid synthesis (n=24), linked, N-acetylglucosamine substituted | Stearoyllipoteichoic acid (n=24), linked, unsubstituted + 24 UDP-N-acetyl-alpha-D-glucosamine(2-) <-> 24 proton + Stearoyllipoteichoic acid (n=24), linked, N-acetyl-D-glucosamine + 24 UDP | cytosol | 2.7.8.- | U57_RS05425 | -
Tetradecanoyl-CoA(myristoyl)-glycerol-3-phosphate O-acyltransferase | Glycerol 3-phosphate + Tetradecanoyl-CoA (n-C14:0CoA) <-> 1-tetradecanoyl-sn-glycerol 3-phosphate + Coenzyme A | cytosol | - | U57_RS07865 and U57_RS08490 | -
anteisoheptadecanoyl-lipoteichoic acid synthesis (n=24), linked, unsubstituted | 24 CDPglycerol + Diglucosyl-1,2 dianteisoheptadecanoylglycerol <-> Anteisoheptadecanoyllipoteichoic acid (n=24), linked, unsubstituted + 24 CMP + 24 proton | cytosol | 2.7.8.12 | - | -
Anteisoheptadecanoyl-lipoteichoic acid synthesis n=24 linked glucose substituted | Anteisoheptadecanoyllipoteichoic acid (n=24), linked, unsubstituted + 24 UDPglucose <-> Anteisoheptadecanoyllipoteichoic acid (n=24), linked, glucose substituted + 24 proton + 24 UDP | cytosol | - | U57_RS04530 or U57_RS04535 or U57_RS17710 | -
Anteisoheptadecanoyl-lipoteichoic acid synthesis n=24 unlinked D-alanine substituted | Anteisoheptadecanoyllipoteichoic acid (n=24), linked, unsubstituted + 24 D-alanine + 24 ATP -> Anteisoheptadecanoyllipoteichoic acid (n=24), linked, D-alanine substituted + 24 AMP + 24 Water + 24 Diphosphate | cytosol | - | U57_RS06420 | -
anteisoheptadecanoyl-lipoteichoic acid synthesis (n=24), linked, N-acetylglucosamine substituted | Anteisoheptadecanoyllipoteichoic acid (n=24), linked, unsubstituted + 24 UDP-N-acetyl-alpha-D-glucosamine(2-) <-> Anteisoheptadecanoyllipoteichoic acid (n=24), linked, N-acetyl-D-glucosamine + 24 proton + 24 UDP | cytosol | 2.7.8.- | U57_RS05425 | -
Myristoyl-lipoteichoic acid synthesis n=24 linked glucose substituted | Myristoyllipoteichoic acid (n=24), linked, unsubstituted + 24 UDPglucose <-> 24 proton + Myristoyllipoteichoic acid (n=24), linked, glucose substituted + 24 UDP | cytosol | - | U57_RS04530 or U57_RS04535 or U57_RS17710 | -
Palmitoyl-lipoteichoic acid synthesis n=24 linked glucose substituted | Palmitoyllipoteichoic acid (n=24), linked, unsubstituted + 24 UDPglucose <-> 24 proton + Palmitoyllipoteichoic acid (n=24), linked, glucose substituted + 24 UDP | cytosol | - | U57_RS04530 or U57_RS04535 or U57_RS17710 | -
Anteisopentadecanoyl-lipoteichoic acid synthesis n=24 linked glucose substituted | Anteisopentadecanoyllipoteichoic acid (n=24), linked, unsubstituted + 24 UDPglucose <-> Anteisopentadecanoyllipoteichoic acid (n=24), linked, glucose substituted + 24 proton + 24 UDP | cytosol | - | U57_RS04530 or U57_RS04535 or U57_RS17710 | -
Isotetradecanoyl-lipoteichoic acid synthesis n=24 linked glucose substituted | Isotetradecanoyllipoteichoic acid (n=24), linked, unsubstituted + 24 UDPglucose <-> 24 proton + Isotetradecanoyllipoteichoic acid (n=24), linked, glucose substituted + 24 UDP | cytosol | - | U57_RS04530 or U57_RS04535 or U57_RS17710 | -
Isopentadecanoyl-lipoteichoic acid synthesis n=24 linked glucose substituted | Isopentadecanoyllipoteichoic acid (n=24), linked, unsubstituted + 24 UDPglucose <-> 24 proton + Isopentadecanoyllipoteichoic acid (n=24), linked, glucose substituted + 24 UDP | cytosol | - | U57_RS17710 or U57_RS04535 or U57_RS04530 | -
Isohexadecanoyl-lipoteichoic acid synthesis n=24 linked glucose substituted | Isohexadecanoyllipoteichoic acid (n=24), linked, unsubstituted + 24 UDPglucose <-> 24 proton + Isohexadecanoyllipoteichoic acid (n=24), linked, glucose substituted + 24 UDP | cytosol | - | U57_RS04535 or U57_RS17710 or U57_RS04530 | -
Myristoyl-lipoteichoic acid synthesis n=24 unlinked D-alanine substituted | 24 D-alanine + 24 ATP + Myristoyllipoteichoic acid (n=24), linked, unsubstituted -> 24 AMP + 24 Water + Myristoyllipoteichoic acid (n=24), linked, D-alanine substituted + 24 Diphosphate | cytosol | - | U57_RS06420 | -
Palmitoyl-lipoteichoic acid synthesis n=24 unlinked D-alanine substituted | 24 D-alanine + 24 ATP + Palmitoyllipoteichoic acid (n=24), linked, unsubstituted -> 24 AMP + 24 Water + Palmitoyllipoteichoic acid (n=24), linked, D-alanine substituted + 24 Diphosphate | cytosol | - | U57_RS06420 | -
Anteisopentadecanoyl-lipoteichoic acid synthesis n=24 unlinked D-alanine substituted | Anteisopentadecanoyllipoteichoic acid (n=24), linked, unsubstituted + 24 D-alanine + 24 ATP -> Anteisopentadecanoyllipoteichoic acid (n=24), linked, D-alanine substituted + 24 AMP + 24 Water + 24 Diphosphate | cytosol | - | U57_RS06420 | -
Isotetradecanoyl-lipoteichoic acid synthesis n=24 unlinked D-alanine substituted | 24 D-alanine + 24 ATP + Isotetradecanoyllipoteichoic acid (n=24), linked, unsubstituted -> 24 AMP + 24 Water + Isotetradecanoyllipoteichoic acid (n=24), linked, D-alanine substituted + 24 Diphosphate | cytosol | - | U57_RS06420 | -
Isopentadecanoyl-lipoteichoic acid synthesis n=24 unlinked D-alanine substituted | 24 D-alanine + 24 ATP + Isopentadecanoyllipoteichoic acid (n=24), linked, unsubstituted -> 24 AMP + 24 Water + Isopentadecanoyllipoteichoic acid (n=24), linked, D-alanine substituted + 24 Diphosphate | cytosol | - | U57_RS06420 | -
Isohexadecanoyl-lipoteichoic acid synthesis n=24 unlinked D-alanine substituted | 24 D-alanine + 24 ATP + Isohexadecanoyllipoteichoic acid (n=24), linked, unsubstituted -> 24 AMP + 24 Water + Isohexadecanoyllipoteichoic acid (n=24), linked, D-alanine substituted + 24 Diphosphate | cytosol | - | U57_RS06420 | -
myristoyl-lipoteichoic acid synthesis (n=24), linked, N-acetylglucosamine substituted | Myristoyllipoteichoic acid (n=24), linked, unsubstituted + 24 UDP-N-acetyl-alpha-D-glucosamine(2-) <-> 24 proton + Myristoyllipoteichoic acid (n=24), linked, N-acetyl-D-glucosamine + 24 UDP | cytosol | 2.7.8.- | U57_RS05425 | -
palmitoyl-lipoteichoic acid synthesis (n=24), linked, N-acetylglucosamine substituted | Palmitoyllipoteichoic acid (n=24), linked, unsubstituted + 24 UDP-N-acetyl-alpha-D-glucosamine(2-) <-> 24 proton + Palmitoyllipoteichoic acid (n=24), linked, N-acetyl-D-glucosamine + 24 UDP | cytosol | 2.7.8.- | U57_RS05425 | -
anteisopentadecanoyl-lipoteichoic acid synthesis (n=24), linked, N-acetylglucosamine substituted | Anteisopentadecanoyllipoteichoic acid (n=24), linked, unsubstituted + 24 UDP-N-acetyl-alpha-D-glucosamine(2-) <-> Anteisopentadecanoyllipoteichoic acid (n=24), linked, N-acetyl-D-glucosamine + 24 proton + 24 UDP | cytosol | 2.7.8.- | U57_RS05425 | -
isotetradecanoyl-lipoteichoic acid synthesis (n=24), linked, N-acetylglucosamine substituted | Isotetradecanoyllipoteichoic acid (n=24), linked, unsubstituted + 24 UDP-N-acetyl-alpha-D-glucosamine(2-) <-> 24 proton + Isotetradecanoyllipoteichoic acid (n=24), linked, N-acetyl-D-glucosamine + 24 UDP | cytosol | 2.7.8.- | U57_RS05425 | -
isopentadecanoyl-lipoteichoic acid synthesis (n=24), linked, N-acetylglucosamine substituted | Isopentadecanoyllipoteichoic acid (n=24), linked, unsubstituted + 24 UDP-N-acetyl-alpha-D-glucosamine(2-) <-> 24 proton + Isopentadecanoyllipoteichoic acid (n=24), linked, N-acetyl-D-glucosamine + 24 UDP | cytosol | 2.7.8.- | U57_RS05425 | -
isohexadecanoyl-lipoteichoic acid synthesis (n=24), linked, N-acetylglucosamine substituted | Isohexadecanoyllipoteichoic acid (n=24), linked, unsubstituted + 24 UDP-N-acetyl-alpha-D-glucosamine(2-) <-> 24 proton + Isohexadecanoyllipoteichoic acid (n=24), linked, N-acetyl-D-glucosamine + 24 UDP | cytosol | 2.7.8.- | U57_RS05425 | -
UDP-N-acetylenolpyruvoylglucosamine reductase | proton + Nicotinamide adenine dinucleotide phosphate - reduced + UDP-N-acetyl-3-O-(1-carboxyvinyl)-D-glucosamine -> Nicotinamide adenine dinucleotide phosphate + UDP-N-acetylmuramate | cytosol | 1.1.1.158 | U57_RS05380 | -
UDP-N-acetylmuramoyl-L-alanine synthetase | L-alanine + ATP + UDP-N-acetylmuramate -> ADP + proton + hydrogenphosphate + UDP-N-acetylmuramoyl-L-alanine | cytosol | 6.3.2.8 | U57_RS10365 | -
UDP-N-acetylmuramoyl-L-alanyl-D-glutamate synthetase | ATP + D-Glutamate + UDP-N-acetylmuramoyl-L-alanine -> ADP + proton + hydrogenphosphate + UDP-N-acetylmuramoyl-L-alanyl-D-glutamate | cytosol | 6.3.2.9 | U57_RS07640 | -
UDP-N-acetylmuramoyl-L-alanyl-D-glutamyl-meso-2,6-diaminopimelate synthetase | meso-2,6-Diaminoheptanedioate + ATP + UDP-N-acetylmuramoyl-L-alanyl-D-glutamate -> ADP + proton + hydrogenphosphate + UDP-N-acetylmuramoyl-L-alanyl-D-gamma-glutamyl-meso-2,6-diaminopimelate | cytosol | 6.3.2.13 | - | -
UDP-N-acetylmuramoyl-L-alanyl-D-glutamyl-meso-2,6-diaminopimeloyl-D-alanyl-D-alanine synthetase | D-Alanyl-D-alanine + ATP + UDP-N-acetylmuramoyl-L-alanyl-D-gamma-glutamyl-meso-2,6-diaminopimelate -> ADP + proton + hydrogenphosphate + UDP-N-acetylmuramoyl-L-alanyl-D-glutamyl-meso-2,6-diaminopimeloyl-D-alanyl-D-alanine | cytosol | 6.3.2.15 | - | -
Undecaprenyl diphosphate synthase | Farnesyl diphosphate + 8 Isopentenyl diphosphate -> 8 Diphosphate + Undecaprenyl diphosphate | cytosol | 2.5.1.31 | U57_RS08025 | -
URFGTT | 2-Octaprenyl-6-methoxy-1,4-benzoquinone + S-Adenosyl-L-methionine -> 2-Octaprenyl-3-methyl-6-methoxy-1,4-benzoquinone + S-Adenosyl-L-homocysteine + proton | cytosol | 2.1.1.- | 1158710.3.1002_13.peg or 1158710.3.2475_13.peg | -

Genes: U57_RS05425, U57_RS06415, U57_RS06405, U57_RS06420, U57_RS06410, U57_RS04895, 1158710.3.20_5_4.peg, U57_RS08265, U57_RS08490, U57_RS07865, U57_RS06820, U57_RS07635, U57_RS08955, U57_RS10315, 1158710.3.1668_3.peg, 1158710.3.1996_3.peg, U57_RS04530, U57_RS17710, U57_RS04535, U57_RS04890, U57_RS11180, U57_RS04885, U57_RS11185, U57_RS15835, U57_RS08805, U57_RS07640, U57_RS10365, U57_RS05380, U57_RS05110, U57_RS08025, 1158710.3.1002_13.peg, 1158710.3.2475_13.peg

Subsystem: Cell wall biosynthesis